Citrate cycle (TCA cycle) in Firmicutes bacterium CAG:145 (metagenomic species pangenome msp_0315)
Subsystem of Gut microbiome atlas model msp_0315, a genome-scale metabolic model of Firmicutes bacterium CAG:145 (metagenomic species pangenome msp_0315). It holds 11 reactions.
The model file names no subsystems; reactions are grouped by the subsystem or pathway that their identifiers have in BiGG, VMH, KEGG or MetaCyc, so a group may be only a fragment of its pathway.

1. Oxalosuccinate:NADP+ oxidoreductase (decarboxylating) (rxn00199), EC 1.1.1.42
   H+ + Oxalosuccinate → CO2 + 2-Oxoglutarate  (cytosol)

2. 2-oxoglutarate:ferredoxin oxidoreductase (decarboxylating) (rxn14048), EC 1.2.7.3
   CoA + 2-Oxoglutarate + 2 Oxidizedferredoxin → CO2 + 2 H+ + Succinyl-CoA + 2 Reducedferredoxin  (cytosol)

3. (S)-malate:NAD+ oxidoreductase (rxn00248), EC 1.1.1.37
   NAD + L-Malate ⇌ NADH + Oxaloacetate + H+  (cytosol)

4. Pyruvate:carbon-dioxide ligase (ADP-forming) (rxn00250), EC 6.4.1.1
   ATP + Pyruvate + H2CO3 ⇌ ADP + Phosphate + Oxaloacetate + H+  (cytosol)

5. Citrate oxaloacetate-lyase ((pro-3S)-CH2COO- -> acetyl-CoA) (rxn00256), EC 2.3.3.1, 2.3.3.3, 4.1.3.7
   H2O + Acetyl-CoA + Oxaloacetate → CoA + H+ + Citrate  (cytosol)

6. citrate hydro-lyase (rxn00974), EC 4.2.1.3, 4.2.1.4
   Citrate ⇌ H2O + cis-Aconitate  (cytosol)

7. isocitrate hydro-lyase (rxn01388), EC 4.2.1.3
   Isocitrate ⇌ H2O + cis-Aconitate  (cytosol)

8. (S)-Malate hydro-lyase (rxn00799), EC 4.2.1.2
   L-Malate ⇌ H2O + Fumarate  (cytosol)

9. Succinate:ubiquinone oxidoreductase (rxn06109), EC 1.3.5.1
   Succinate + Q ⇌ Fumarate + QH2  (cytosol)

10. Isocitrate:NADP+ oxidoreductase (decarboxylating) (rxn01387), EC 1.1.1.42
   NADPH + H+ + Oxalosuccinate → NADP + Isocitrate  (cytosol)

11. Isocitrate:NAD+ oxidoreductase (decarboxylating) (rxn00505), EC 1.1.1.41, 1.1.1.286
   NAD + Isocitrate → NADH + CO2 + 2-Oxoglutarate  (cytosol)